ecModel_batch (SysBioChalmers/EnzymeConstrained_humanModels): Serotonin and melatonin biosynthesis
Organism: Homo sapiens
18 reactions and 14 genes.

1. (No1)
   O2 [cytosol] + tetrahydrobiopterin [cytosol] + tryptophan [cytosol] + 4.1275e-05 prot_P17752 [extracellular] => 4alpha-hydroxytetrahydrobiopterin [cytosol] + 5-hydroxy-L-tryptophan [cytosol]
   Genes: TPH1

2. (No1)
   5-hydroxy-L-tryptophan [cytosol] + H+ [cytosol] + 0.00041459 prot_P20711 [extracellular] => CO2 [cytosol] + serotonin [cytosol]
   Genes: DDC

3. (arm)
   H2O + O2 + serotonin => pmet_HMR_4558  (cytosol)
   Genes: MAOB or MAOA

4. (No1)
   1.4934e-05 prot_P27338 [extracellular] + pmet_HMR_4558 [cytosol] => 5-hydroxyindoleacetaldehyde [cytosol] + H+ [cytosol] + H2O2 [cytosol] + NH3 [cytosol]
   Genes: MAOB

5. (arm)
   5-hydroxyindoleacetaldehyde + H2O + NAD+ => pmet_HMR_4559  (cytosol)
   Genes: ALDH3A2 or ALDH2 or ALDH1B1 or ALDH9A1 or ALDH7A1

6. (No1)
   7.9365e-05 prot_P51648 [extracellular] + pmet_HMR_4559 [cytosol] => 5-hydroxyindoleacetate [cytosol] + 2 H+ [cytosol] + NADH [cytosol]
   Genes: ALDH3A2

7. (No2)
   7.9365e-05 prot_P05091 [extracellular] + pmet_HMR_4559 [cytosol] => 5-hydroxyindoleacetate [cytosol] + 2 H+ [cytosol] + NADH [cytosol]
   Genes: ALDH2

8. (No3)
   7.9365e-05 prot_P30837 [extracellular] + pmet_HMR_4559 [cytosol] => 5-hydroxyindoleacetate [cytosol] + 2 H+ [cytosol] + NADH [cytosol]
   Genes: ALDH1B1

9. (No4)
   7.9365e-05 prot_P49189 [extracellular] + pmet_HMR_4559 [cytosol] => 5-hydroxyindoleacetate [cytosol] + 2 H+ [cytosol] + NADH [cytosol]
   Genes: ALDH9A1

10. (No5)
   7.9365e-05 prot_P49419 [extracellular] + pmet_HMR_4559 [cytosol] => 5-hydroxyindoleacetate [cytosol] + 2 H+ [cytosol] + NADH [cytosol]
   Genes: ALDH7A1

11. (No1)
   5-hydroxyindoleacetaldehyde [cytosol] + H+ [cytosol] + NADPH [cytosol] + 5.7774e-08 prot_P11766 [extracellular] => 5-hydroxytryptophol [cytosol] + NADP+ [cytosol]
   Genes: ADH5

12. (arm)
   5-hydroxytryptophol + SAM => pmet_HMR_4563  (cytosol)
   Genes: COMT or LRRC51 or TOMT

13. (No1)
   0.00028058 prot_P21964 [extracellular] + pmet_HMR_4563 [cytosol] => 5-methoxytryptophol [cytosol] + H+ [cytosol] + SAH [cytosol]
   Genes: COMT

14. (No2)
   0.00028058 prot_Q8WZ04 [extracellular] + pmet_HMR_4563 [cytosol] => 5-methoxytryptophol [cytosol] + H+ [cytosol] + SAH [cytosol]
   Genes: LRRC51

15. (reversible) (No1)
   5-hydroxytryptophol [cytosol] + NADP+ [cytosol] + 9.812e-07 prot_P11766 [extracellular] => 5-hydroxyindoleacetaldehyde [cytosol] + H+ [cytosol] + NADPH [cytosol]
   Genes: ADH5

16. (No2)
   1.4934e-05 prot_P21397 [extracellular] + pmet_HMR_4558 [cytosol] => 5-hydroxyindoleacetaldehyde [cytosol] + H+ [cytosol] + H2O2 [cytosol] + NH3 [cytosol]
   Genes: MAOA

17. (No1)
   6-hydroxymelatonin [cytosol] + H+ [cytosol] + 2.2694e-06 prot_Q16678 [extracellular] => hydroxide [cytosol] + melatonin [cytosol]
   Genes: CYP1B1

18. (reversible) (No1)
   hydroxide [cytosol] + melatonin [cytosol] + 2.2694e-06 prot_Q16678 [extracellular] => 6-hydroxymelatonin [cytosol] + H+ [cytosol]
   Genes: CYP1B1

Genes: TPH1, DDC, CYP1B1, MAOB, MAOA, ALDH3A2, ALDH2, ALDH1B1, ALDH9A1, ALDH7A1, ADH5, COMT, LRRC51, TOMT